De Novo Triacylglycerol Biosynthesis TG(16:1(9Z)/24:0/18:4(6Z,9Z,12Z,15Z)) (SMP0154502, PW156171)

Organism: Bos taurus
Category: Metabolite Pathway / Metabolic
Propagated by homology from SMP0021295

Description:
A triglyceride (TG, triacylglycerol, TAG, or triacylglyceride) is an ester derived from glycerol and three fatty acids. Triglycerides are the main constituents of body fat in humans and other animals, as well as vegetable fat. They are also present in the blood to enable the bidirectional transference of adipose fat and blood glucose from the liver, and are a major component of human skin oils. (Wikipedia) De novo biosynthesis of triglycerides is also known as the phosphatidic acid pathway, and it is mainly associated with the liver and adipose tissue. All membrane-localized enzymes are coloured dark green in the image. First, dihydroxyacetone phosphate (or glycerone phosphate) from glycolysis is used by the cytosolic enzyme glycerol-3-phosphate dehydrogenase [NAD(+)] to synthesize sn-glycerol 3-phosphate. Second, the mitochondrial outer membrane enzyme glycerol-3-phosphate acyltransferase esterifies an acyl-group to the sn-1 position of sn-glycerol 3-phosphate to form 1-acyl-sn-glycerol 3-phosphate (lysophosphatidic acid or LPA). The next three steps are localized to the endoplasmic reticulum membrane. The enzyme 1-acyl-sn-glycerol-3-phosphate acyltransferase converts LPA into phosphatidic acid (1,2-diacyl-sn-glycerol 3-phosphate) by esterifying an acyl-group to the sn-2 position of the glycerol backbone. Next, magnesium-dependent phosphatidate phosphatase catalyzes the conversion of phosphatidic acid into diacylglycerol. Last, the enzyme diacylglycerol O-acyltransferase synthesizes triacylglycerol from diacylglycerol and a fatty acyl-CoA.

Proteins:
Glycerol-3-phosphate dehydrogenase [NAD(+)], cytoplasmic (GPD1, Q5EA88)

Metabolites:
Coenzyme A; DG(16:1(9Z)/24:0/0:0); Dihydroxyacetone phosphate; Glycerol 3-phosphate; Hydrogen Ion; LysoPA(16:1(9Z)/0:0); NAD; NADH; PA(16:1(9Z)/24:0); Palmitoleyl-CoA; Phosphate; Stearidonoyl-CoA; Tetracosanoyl-CoA  ; TG(16:1(9Z)/24:0/18:4(6Z,9Z,12Z,15Z)); Water

Reactions among these elements:
1. Dihydroxyacetone phosphate + NADH => Glycerol 3-phosphate + NAD; catalysed by Glycerol-3-phosphate dehydrogenase [NAD(+)], cytoplasmic (GPD1)
2. Palmitoleyl-CoA + Glycerol 3-phosphate => Coenzyme A + LysoPA(16:1(9Z)/0:0); catalysed by Glycerol-3-phosphate acyltransferase (GNPAT), glycerol-3-phosphate acyltransferase
3. LysoPA(16:1(9Z)/0:0) + Tetracosanoyl-CoA   => Coenzyme A + PA(16:1(9Z)/24:0); catalysed by 1-Acyl-sn-glycerol-3-phosphate acyltransferase (AGPAT1)
4. PA(16:1(9Z)/24:0) + Water => DG(16:1(9Z)/24:0/0:0) + Phosphate; catalysed by Phosphatidate phosphatase
5. DG(16:1(9Z)/24:0/0:0) + Stearidonoyl-CoA => TG(16:1(9Z)/24:0/18:4(6Z,9Z,12Z,15Z)) + Coenzyme A; catalysed by Diacylglycerol O-acyltransferase

References:
PMID 16305752, PMID 16276094, PMID 11860120, PMID 19393038, PMID 11827942, PMID 12077321